# Biosynthesis of unsaturated fatty acids - Gordonia sp. 135
KEGG pathway god01040
Organism: Gordonia sp. 135 (Prokaryotes > Bacteria > Actinomycetota > Gordonia)
Genes are placed on KEGG's reference pathway by orthology. The organism may not use every step.
Only part of this genome's gene assignments is listed here.
Class: Metabolism > Lipid metabolism

## Reactions
- (6Z,9Z,12Z,15Z,18Z,21Z)-Tetracosahexaenoyl-CoA => (2E,6Z,9Z,12Z,15Z,18Z,21Z)-Tetracosaheptaenoyl-CoA. (6Z,9Z,12Z,15Z,18Z,21Z)-Tetracosahexaenoyl-CoA + Oxygen <=> (2E,6Z,9Z,12Z,15Z,18Z,21Z)-Tetracosaheptaenoyl-CoA + Hydrogen peroxide (R07934, EC 1.3.3.6). Catalysed by acyl-CoA oxidase: GKZ92_04485.
- (6Z,9Z,12Z,15Z,18Z)-Tetracosapentaenoyl-CoA => (2E,6Z,9Z,12Z,15Z,18Z)-Tetracosahexaenoyl-CoA. (6Z,9Z,12Z,15Z,18Z)-Tetracosapentaenoyl-CoA + Oxygen <=> (2E,6Z,9Z,12Z,15Z,18Z)-Tetracosahexaenoyl-CoA + Hydrogen peroxide (R07950, EC 1.3.3.6). Catalysed by acyl-CoA oxidase: GKZ92_04485.
- Octadecanoyl-[acyl-carrier protein] => Oleoyl-[acyl-carrier protein]. Octadecanoyl-[acyl-carrier protein] + 2 Reduced ferredoxin + Oxygen + 2 H+ <=> Oleoyl-[acyl-carrier protein] + 2 Oxidized ferredoxin + 2 H2O (R03370, EC 1.14.19.2). Catalysed by acyl-[acyl-carrier protein] desaturase: GKZ92_13450, GKZ92_18650; acyl-[acyl-carrier protein] desaturase: GKZ92_07770.
- Links Stearoyl-CoA and Oleoyl-CoA. Stearoyl-CoA + NADPH + H+ + Oxygen <=> Oleoyl-CoA + NADP+ + 2 H2O (R12048, EC 1.14.19.-). Catalysed by NADPH-dependent stearoyl-CoA 9-desaturase: GKZ92_17465, GKZ92_17470; stearoyl-CoA 9-desaturase NADPH oxidoreductase: GKZ92_07430.
